One subsystem of 1950498.0 (lanl/friendlyNets), a genome-scale metabolic model of Bacteroidales bacterium UBA3681: 11 reactions and 15 genes.
The model file names no subsystems; reactions are grouped by the subsystem or pathway that their identifiers have in BiGG, VMH, KEGG or MetaCyc, so a group may be only a fragment of its pathway.

1. ATP:D-ribose 5-phosphotransferase, EC 2.7.1.15
   ATP + D-Ribose -> ADP + H+ + ribose-5-phosphate  (cytosol)
   Genes: MDA3822277.1 or MDA3821414.1 or MDA3822548.1

2. Sedoheptulose-7-phosphate:D-glyceraldehyde-3-phosphate glycolaldehyde transferase, EC 2.2.1.1
   Glyceraldehyde3-phosphate + Sedoheptulose7-phosphate <-> ribose-5-phosphate + D-Xylulose5-phosphate  (cytosol)
   Genes: MDA3824085.1 or MDA3821252.1 or MDA3823165.1

3. ATP:D-ribose-5-phosphate diphosphotransferase, EC 2.7.6.1
   ATP + ribose-5-phosphate -> AMP + H+ + PRPP  (cytosol)

4. D-Ribulose-5-phosphate 3-epimerase, EC 5.1.3.1
   D-Ribulose5-phosphate <-> D-Xylulose5-phosphate  (cytosol)
   Genes: MDA3821562.1

5. D-Xylulose 5-phosphate D-glyceraldehyde-3-phosphate-lyase (adding phosphate; acetyl-phosphate-forming), EC 4.1.2.22, 4.1.2.9
   Phosphate + D-Xylulose5-phosphate -> H2O + Glyceraldehyde3-phosphate + Acetylphosphate  (cytosol)
   Genes: MDA3823457.1

6. 2-dehydro-3-deoxy-D-gluconate-6-phosphate D-glyceraldehyde-3-phosphate-lyase, EC 4.1.2.-, 4.1.2.14
   2-Keto-3-deoxy-6-phosphogluconate <-> Pyruvate + Glyceraldehyde3-phosphate  (cytosol)
   Genes: MDA3822013.1

7. sedoheptulose-7-phosphate:D-glyceraldehyde-3-phosphate glyceronetransferase, EC 2.2.1.2
   Glyceraldehyde3-phosphate + Sedoheptulose7-phosphate <-> D-fructose-6-phosphate + D-Erythrose4-phosphate  (cytosol)
   Genes: MDA3824284.1 or MDA3822174.1

8. ATP:2-dehydro-3-deoxy-D-gluconate 6-phosphotransferase, EC 2.7.1.178, 2.7.1.45
   ATP + 2-keto-3-deoxygluconate -> ADP + H+ + 2-Keto-3-deoxy-6-phosphogluconate  (cytosol)
   Genes: MDA3823051.1

9. 6-Phospho-D-glucono-1,5-lactone lactonohydrolase, EC 3.1.1.31
   6-phospho-D-glucono-1-5-lactone + H2O -> 6-Phospho-D-gluconate + H+  (cytosol)
   Genes: MDA3822102.1 or MDA3822135.1

10. Deoxyribokinase, EC 2.7.1.15
   deoxyribose-5-phosphate + ADP + H+ <-> ATP + Thyminose  (cytosol)
   Genes: MDA3822277.1 or MDA3821414.1 or MDA3822548.1

11. D-Glucono-1,5-lactone lactonohydrolase, EC 3.1.1.17
   Gluconolactone + H2O -> H+ + GLCN  (cytosol)
   Genes: MDA3822321.1

Subsystem: Pentose phosphate pathway